Serratia_liquefaciens_S45_bc45__testmultiplegenomes_RAST_fbamodel_SEED_model (TheMEMOLab/SalmonMicrobialGenomeAtlas_SMGA): Fatty acid elongation
Organism: Serratia liquefaciens
14 reactions and 11 genes.
The model file names no subsystems; reactions are grouped by the subsystem or pathway that their identifiers have in BiGG, VMH, KEGG or MetaCyc, so a group may be only a fragment of its pathway.

- (S)-3-Hydroxyhexadecanoyl-CoA ⇌ H2O + (2E)-Hexadecenoyl-CoA in the cytosol_0. (S)-3-Hydroxyhexadecanoyl-CoA hydro-lyase (EC 4.2.1.17, 4.2.1.74), encoded by Serratia_liquefaciens_S45_bc45__testmultiplegenomes.RAST.CDS.5359 or Serratia_liquefaciens_S45_bc45__testmultiplegenomes.RAST.CDS.1647 or Serratia_liquefaciens_S45_bc45__testmultiplegenomes.RAST.CDS.3483 or Serratia_liquefaciens_S45_bc45__testmultiplegenomes.RAST.CDS.3227.
- NAD + (S)-Hydroxyhexanoyl-CoA ⇌ NADH + H+ + 3-Oxohexanoyl-CoA in the cytosol_0. (S)-Hydroxyhexanoyl-CoA:NAD+ oxidoreductase (EC 1.1.1.211, 1.1.1.35), encoded by Serratia_liquefaciens_S45_bc45__testmultiplegenomes.RAST.CDS.1647 or Serratia_liquefaciens_S45_bc45__testmultiplegenomes.RAST.CDS.3483 or Serratia_liquefaciens_S45_bc45__testmultiplegenomes.RAST.CDS.28 or Serratia_liquefaciens_S45_bc45__testmultiplegenomes.RAST.CDS.5355.
- Acetyl-CoA + Butyryl-CoA ⇌ CoA + 3-Oxohexanoyl-CoA in the cytosol_0. butanoyl CoA acetyl CoA C butanoyltransferase (EC 2.3.1.16, 2.3.1.9), encoded by (Serratia_liquefaciens_S45_bc45__testmultiplegenomes.RAST.CDS.701 or Serratia_liquefaciens_S45_bc45__testmultiplegenomes.RAST.CDS.3482 or Serratia_liquefaciens_S45_bc45__testmultiplegenomes.RAST.CDS.1648) or (Serratia_liquefaciens_S45_bc45__testmultiplegenomes.RAST.CDS.701 or Serratia_liquefaciens_S45_bc45__testmultiplegenomes.RAST.CDS.5356).
- (S)-Hydroxyhexanoyl-CoA ⇌ H2O + (2E)-Hexenoyl-CoA in the cytosol_0. (S)-Hydroxyhexanoyl-CoA hydro-lyase (EC 4.2.1.-, 4.2.1.17, 4.2.1.74), encoded by Serratia_liquefaciens_S45_bc45__testmultiplegenomes.RAST.CDS.1647 or Serratia_liquefaciens_S45_bc45__testmultiplegenomes.RAST.CDS.3483 or Serratia_liquefaciens_S45_bc45__testmultiplegenomes.RAST.CDS.5359 or Serratia_liquefaciens_S45_bc45__testmultiplegenomes.RAST.CDS.3227.
- Acetyl-CoA + Hexanoyl-CoA ⇌ CoA + 3-Oxooctanoyl-CoA in the cytosol_0. Hexanoyl-CoA:acetyl-CoA C-acyltransferase (EC 2.3.1.16), encoded by Serratia_liquefaciens_S45_bc45__testmultiplegenomes.RAST.CDS.701 or Serratia_liquefaciens_S45_bc45__testmultiplegenomes.RAST.CDS.3482 or Serratia_liquefaciens_S45_bc45__testmultiplegenomes.RAST.CDS.1648.
- (S)-Hydroxydecanoyl-CoA ⇌ H2O + (2E)-Decenoyl-CoA in the cytosol_0. (S)-Hydroxydecanoyl-CoA hydro-lyase (EC 4.2.1.17, 4.2.1.74), encoded by Serratia_liquefaciens_S45_bc45__testmultiplegenomes.RAST.CDS.3483 or Serratia_liquefaciens_S45_bc45__testmultiplegenomes.RAST.CDS.1647 or Serratia_liquefaciens_S45_bc45__testmultiplegenomes.RAST.CDS.5359 or Serratia_liquefaciens_S45_bc45__testmultiplegenomes.RAST.CDS.3227.
- (S)-3-Hydroxydodecanoyl-CoA ⇌ H2O + (2E)-Dodecenoyl-CoA in the cytosol_0. (S)-3-Hydroxydodecanoyl-CoA hydro-lyase (EC 4.2.1.17, 4.2.1.74), encoded by Serratia_liquefaciens_S45_bc45__testmultiplegenomes.RAST.CDS.5359 or Serratia_liquefaciens_S45_bc45__testmultiplegenomes.RAST.CDS.3483 or Serratia_liquefaciens_S45_bc45__testmultiplegenomes.RAST.CDS.1647 or Serratia_liquefaciens_S45_bc45__testmultiplegenomes.RAST.CDS.3227.
- Acetyl-CoA + Octanoyl-CoA ⇌ CoA + 3-Oxodecanoyl-CoA in the cytosol_0. Octanoyl-CoA:acetyl-CoA C-acyltransferase (EC 2.3.1.16), encoded by (Serratia_liquefaciens_S45_bc45__testmultiplegenomes.RAST.CDS.701 or Serratia_liquefaciens_S45_bc45__testmultiplegenomes.RAST.CDS.3482 or Serratia_liquefaciens_S45_bc45__testmultiplegenomes.RAST.CDS.1648) or (Serratia_liquefaciens_S45_bc45__testmultiplegenomes.RAST.CDS.701 or Serratia_liquefaciens_S45_bc45__testmultiplegenomes.RAST.CDS.3482 or Serratia_liquefaciens_S45_bc45__testmultiplegenomes.RAST.CDS.1648).
- Acetyl-CoA + Myristoyl-CoA ⇌ CoA + 3-Oxopalmitoyl-CoA in the cytosol_0. myristoyl-CoA:acetylCoA C-myristoyltransferase (EC 2.3.1.155, 2.3.1.16), encoded by Serratia_liquefaciens_S45_bc45__testmultiplegenomes.RAST.CDS.3482 or Serratia_liquefaciens_S45_bc45__testmultiplegenomes.RAST.CDS.1648 or Serratia_liquefaciens_S45_bc45__testmultiplegenomes.RAST.CDS.701.
- (S)-Hydroxyoctanoyl-CoA ⇌ H2O + (2E)-Octenoyl-CoA in the cytosol_0. (S)-Hydroxyoctanoyl-CoA hydro-lyase (EC 4.2.1.17, 4.2.1.74), encoded by Serratia_liquefaciens_S45_bc45__testmultiplegenomes.RAST.CDS.1647 or Serratia_liquefaciens_S45_bc45__testmultiplegenomes.RAST.CDS.3483 or Serratia_liquefaciens_S45_bc45__testmultiplegenomes.RAST.CDS.5359 or Serratia_liquefaciens_S45_bc45__testmultiplegenomes.RAST.CDS.3227.
- Acetyl-CoA + Decanoyl-CoA ⇌ CoA + 3-Oxododecanoyl-CoA in the cytosol_0. Decanoyl-CoA:acetyl-CoA C-acyltransferase (EC 2.3.1.16), encoded by (Serratia_liquefaciens_S45_bc45__testmultiplegenomes.RAST.CDS.701 or Serratia_liquefaciens_S45_bc45__testmultiplegenomes.RAST.CDS.3482 or Serratia_liquefaciens_S45_bc45__testmultiplegenomes.RAST.CDS.1648) or (Serratia_liquefaciens_S45_bc45__testmultiplegenomes.RAST.CDS.701 or Serratia_liquefaciens_S45_bc45__testmultiplegenomes.RAST.CDS.3482 or Serratia_liquefaciens_S45_bc45__testmultiplegenomes.RAST.CDS.1648).
- H2O + Palmitoyl-CoA → CoA + H+ + Palmitate in the cytosol_0. Palmitoyl-CoA hydrolase (EC 3.1.2.2, 3.1.2.22), encoded by Serratia_liquefaciens_S45_bc45__testmultiplegenomes.RAST.CDS.792.
- (S)-3-Hydroxytetradecanoyl-CoA ⇌ H2O + (2E)-Tetradecenoyl-CoA in the cytosol_0. (S)-3-Hydroxytetradecanoyl-CoA hydro-lyase (EC 4.2.1.17, 4.2.1.74), encoded by Serratia_liquefaciens_S45_bc45__testmultiplegenomes.RAST.CDS.3227 or Serratia_liquefaciens_S45_bc45__testmultiplegenomes.RAST.CDS.5359 or Serratia_liquefaciens_S45_bc45__testmultiplegenomes.RAST.CDS.3483 or Serratia_liquefaciens_S45_bc45__testmultiplegenomes.RAST.CDS.1647.
- Acetyl-CoA + Lauroyl-CoA ⇌ CoA + 3-Oxotetradecanoyl-CoA in the cytosol_0. Lauroyl-CoA:acetyl-CoA C-acyltransferase (EC 2.3.1.16), encoded by (Serratia_liquefaciens_S45_bc45__testmultiplegenomes.RAST.CDS.701 or Serratia_liquefaciens_S45_bc45__testmultiplegenomes.RAST.CDS.1648 or Serratia_liquefaciens_S45_bc45__testmultiplegenomes.RAST.CDS.3482) or (Serratia_liquefaciens_S45_bc45__testmultiplegenomes.RAST.CDS.3482 or Serratia_liquefaciens_S45_bc45__testmultiplegenomes.RAST.CDS.1648 or Serratia_liquefaciens_S45_bc45__testmultiplegenomes.RAST.CDS.701).

Genes: Serratia_liquefaciens_S45_bc45__testmultiplegenomes.RAST.CDS.5359, Serratia_liquefaciens_S45_bc45__testmultiplegenomes.RAST.CDS.1647, Serratia_liquefaciens_S45_bc45__testmultiplegenomes.RAST.CDS.3483, Serratia_liquefaciens_S45_bc45__testmultiplegenomes.RAST.CDS.3227, Serratia_liquefaciens_S45_bc45__testmultiplegenomes.RAST.CDS.28, Serratia_liquefaciens_S45_bc45__testmultiplegenomes.RAST.CDS.5355, Serratia_liquefaciens_S45_bc45__testmultiplegenomes.RAST.CDS.701, Serratia_liquefaciens_S45_bc45__testmultiplegenomes.RAST.CDS.3482, Serratia_liquefaciens_S45_bc45__testmultiplegenomes.RAST.CDS.1648, Serratia_liquefaciens_S45_bc45__testmultiplegenomes.RAST.CDS.5356, Serratia_liquefaciens_S45_bc45__testmultiplegenomes.RAST.CDS.792